Silicibacter pomeroyi DSS-3 SEED model (ModelSEED/ProjectNotebooks): Isoleucine degradation
Organism: Ruegeria pomeroyi
7 reactions and 16 genes.

- 2-Oxoglutarate + L-Isoleucine ⇌ L-Glutamate + 3MOP in the cytosol. L-Isoleucine:2-oxoglutarate aminotransferase (EC 2.6.1.42), encoded by peg.93.
- TPP + H+ + 3MOP → CO2 + 2-Methyl-1-hydroxybutyl-TPP in the cytosol. rxn07434 (EC 1.2.4.4), encoded by peg.1199.
- Lipoamide + 2-Methyl-1-hydroxybutyl-TPP ⇌ TPP + S-(2-Methylbutanoyl)-dihydrolipoamide-E in the cytosol. rxn07435 (EC 1.2.4.4), encoded by peg.1199.
- 2-methyl-3-hydroxy-butyryl-CoA ⇌ H2O + Tiglyl-CoA in the cytosol. (2S,3S)-3-Hydroxy-2-methylbutanoyl-CoA hydro-liase (EC 4.2.1.17), encoded by (peg.2288) or (peg.2986) or (peg.400) or (peg.420) or (peg.676) or (peg.681) or (peg.966).
- FAD + 2-Methylbutyryl-CoA ⇌ FADH2 + Tiglyl-CoA in the cytosol. (S)-2-methylbutanoyl-CoA:acceptor 2,3-oxidoreductase (EC 1.3.99.3), encoded by peg.2783.
- NAD + 2-methyl-3-hydroxy-butyryl-CoA ⇌ NADH + H+ + 2-Methylacetoacetyl-CoA in the cytosol. (2S,3S)-3-hydroxy-2-methylbutanoyl-CoA:NAD+ oxidoreductase (EC 1.1.1.35), encoded by (peg.2986) or (peg.3354).
- Acetyl-CoA + Propionyl-CoA ⇌ CoA + 2-Methylacetoacetyl-CoA in the cytosol. Propanoyl-CoA:acetyl-CoA C-acyltransferase (EC 2.3.1.16), encoded by (peg.1186) or (peg.2984) or (peg.421) or (peg.677) or (peg.961).

Genes: peg.93, peg.1199, peg.2288, peg.2986, peg.400, peg.420, peg.676, peg.681, peg.966, peg.3354, peg.1186, peg.2984, peg.421, peg.677, peg.961, peg.2783